One subsystem of Escherichia_39 (cgj-tang/MAMBO_MCMC_run), a genome-scale metabolic model of an organism or community that the file does not name: 5 reactions and 4 genes.
The model file names no subsystems; reactions are grouped by the subsystem or pathway that their identifiers have in BiGG, VMH, KEGG or MetaCyc, so a group may be only a fragment of its pathway.

reaction | equation | compartment | EC | gene rule | PMID
myo-Inositol 4-phosphate phosphahydrolase | H2O + Inositol 4-phosphate => Phosphate + H+ + L-Inositol | cytosol_0 | 3.1.3.25 | kb|g.2943.peg.260 | -
2,4,6/3,5-Pentahydroxycyclohexanone hydro-lyase | 2-Inosose => H2O + DKDI | cytosol_0 | 4.2.1.44 | kb|g.2943.peg.2761 | -
rxn12147 | H2O + DKDI => H+ + 5-Deoxy glucuronic acid | cytosol_0 | 3.7.1.-, 3.7.1.22 | kb|g.2943.peg.2350 | -
rxn12146 | 5-Deoxy glucuronic acid <=> DKH | cytosol_0 | 5.3.1.- | kb|g.2943.peg.2468 | -
myo-Inositol 1-phosphate phosphahydrolase | H2O + Inositol 1-phosphate => Phosphate + H+ + L-Inositol | cytosol_0 | 3.1.3.25 | kb|g.2943.peg.260 | -

Genes: kb|g.2943.peg.2350, kb|g.2943.peg.260, kb|g.2943.peg.2761, kb|g.2943.peg.2468

Subsystem: Inositol phosphate metabolism